Valine, leucine and isoleucine degradation in Helicobacter pylori HPAG1
Subsystem of 357544.13 (emmamglass/PATHGENN), a genome-scale metabolic model of Helicobacter pylori HPAG1. It holds 8 reactions and 3 genes.
The model file names no subsystems; reactions are grouped by the subsystem or pathway that their identifiers have in BiGG, VMH, KEGG or MetaCyc, so a group may be only a fragment of its pathway.
Identifiers like hpa:HPAG1_1447 are KEGG genes, often of other species, which seem to stand in for this genome's matching genes.

1. Valine Transaminase, EC 2.6.1.42, 2.6.1.6
   L-Valine + 2-Oxoglutarate ⇌ L-Glutamate + 3-Methyl-2-oxobutanoate  (cytosol)
   Genes: hpa:HPAG1_1447

2. Isoleucine Transaminase, EC 2.6.1.42
   L-Isoleucine + 2-Oxoglutarate ⇌ L-Glutamate + 3MOP  (cytosol)
   Genes: hpa:HPAG1_1447

3. BRANCHED-CHAINAMINOTRANSFERLEU-RXN, EC 2.6.1.42, 2.6.1.6, 2.6.1.67
   L-Leucine + 2-Oxoglutarate ⇌ L-Glutamate + 4MOP  (cytosol)
   Genes: hpa:HPAG1_1447

4. 3-methyl-2-oxobutanoate dehydrogenase, 4-Methyl-2-oxopentanoate transforming, EC 1.2.4.4
   TPP + 4MOP + H+ ⇌ 3-Methyl-1-hydroxybutyl-TPP + CO2  (cytosol)
   Genes: vbs:EGM51_15505

5. 3-methyl-2-oxobutanoate dehydrogenase, 3-Methyl-2-oxopentanoate transforming, EC 1.2.4.4
   3MOP + TPP + H+ ⇌ 2-Methyl-1-hydroxybutyl-TPP + CO2  (cytosol)
   Genes: vbs:EGM51_15505

6. 3-methyl-2-oxobutanoate dehydrogenase, EC 1.2.4.4
   TPP + H+ + 3-Methyl-2-oxobutanoate ⇌ CO2 + 2-Methyl-1-hydroxypropyl-TPP  (cytosol)
   Genes: vbs:EGM51_15505

7. 3-methyl-2-oxobutanoate dehydrogenase, 2-Methyl-1-hydroxypropyl-ThPP transforming, EC 1.2.4.4
   2-Methyl-1-hydroxypropyl-TPP + Lipoamide ⇌ TPP + S-(2-Methylpropionyl)-dihydrolipoamide  (cytosol)
   Genes: vbs:EGM51_15505

8. 3-Hydroxy-2-methylpropanoate:NAD+ oxidoreductase, EC 1.1.1.31, 1.1.1.35
   (2R)-3-hydroxy-2-methylpropanoate + NAD ⇌ (2S)-2-methyl-3-oxopropanoate + NADH + H+  (cytosol)
   Genes: hpa:HPAG1_0625